1318743.3 (emmamglass/ProbioticsAndWomensHealth): Lipopolysaccharide biosynthesis
Organism: Bartonella ancashensis
10 reactions and 12 genes.
The model file names no subsystems; reactions are grouped by the subsystem or pathway that their identifiers have in BiGG, VMH, KEGG or MetaCyc, so a group may be only a fragment of its pathway.
Gene identifiers with a prefix, such as hmc:HYPMC_2860, appear to be sequence matches in KEGG and can belong to other species.

- UDP-2,3-bis(3-hydroxytetradecanoyl)glucosamine + Lipid X ⇌ Lipid A disaccharide + UDP in the cytosol. Udp-2,3-Bis(3-Hydroxytetradecanoyl)Glucosamine:2,3-Bis-(3-Hydroxytetradecanoyl)-Alpha-D-Glucosaminyl-1-Phosphate 2,3-Bis(3-Hydroxytetradecanoyl)-Glucosaminyltransferase (EC 2.4.1.182), encoded by hmc:HYPMC_2860 or banc:PU02_1073.
- ATP + Lipid A disaccharide ⇌ Lipid IV(A) + ADP + H+ in the cytosol. Lipid-A 4'-Kinase (EC 2.7.1.130), encoded by vei:Veis_4893 or banc:PU02_0656.
- CMP-KDO + Lipid IV(A) ⇌ KDO-lipid IV(A) + CMP + H+ in the cytosol. Cmp-3-Deoxy-D-Manno-Oct-2-Ulosonate:Lipid Iva 3-Deoxy-D-Manno-Oct-2-Ulosonate Transferase (EC 2.4.99.12), encoded by banc:PU02_0655 or hni:W911_10755.
- KDO-lipid IV(A) + CMP-KDO ⇌ kdo2-lipid iva + CMP + H+ in the cytosol. Cmp-3-Deoxy-D-Manno-Oct-2-Ulosonate:(Kdo)-Lipid Iva 3-Deoxy-D-Manno-Oct-2-Ulosonate Transferase (EC 2.4.99.13), encoded by banc:PU02_0655 or hni:W911_10755.
- kdo2-lipid iva + Dodecanoyl-ACP ⇌ Lauroyl-KDO2-lipid IV(A) + ACP in the cytosol. LAUROYLACYLTRAN-RXN (EC 2.3.1.-, 2.3.1.241), encoded by banc:PU02_1055.
- UDP-2,3-bis(3-hydroxytetradecanoyl)glucosamine + ACP ⇌ UDP-3-O-(beta-hydroxymyristoyl)-D-glucosamine + HMA in the cytosol. (3R)-3-Hydroxymyristoyl-[Acyl-Carrier Protein]:Udp-3-O-[(3R)-3-Hydroxymyristoyl]-Alpha-D-Glucosamine N-Acetyltransferase (EC 2.3.1.191), encoded by banc:PU02_1077.
- UDP-3-O-(beta-hydroxymyristoyl)-N-acetylglucosamine + H2O ⇌ UDP-3-O-(beta-hydroxymyristoyl)-D-glucosamine + Acetate in the cytosol. LpxC deacetylase (EC 3.5.1.108), encoded by banc:PU02_0814.
- UDP-N-acetylglucosamine + H+ + HMA ⇌ UDP-3-O-(beta-hydroxymyristoyl)-N-acetylglucosamine + ACP in the cytosol. (R)-3-Hydroxytetradecanoly-[Acyl-Carrier-Protein]:Udp-N-Acetyl-Glucosamine 3-O-(3-Hydroxytetradecanoyl)Transferase (EC 2.3.1.129), encoded by banc:PU02_1075.
- Phosphoenolpyruvate + D-Arabinose5-phosphate + H2O → 3-Deoxy-D-manno-octulosonate8-phosphate + Phosphate in the cytosol. 2-Dehydro-3-deoxy-D-octonate-8-phosphate (EC 2.5.1.55, 4.1.2.16), encoded by banc:PU02_1128.
- CTP + KDO → CMP-KDO + PPi + H+ in the cytosol. CTP:3-deoxy-D-manno-octulosonate cytidylyltransferase (EC 2.7.7.38), encoded by banc:PU02_0599.